De Novo Triacylglycerol Biosynthesis TG(22:0/20:3(8Z,11Z,14Z)/22:5(4Z,7Z,10Z,13Z,16Z)) (PW162992)

Organism: Bos taurus
Category: Metabolic
Propagated by homology from PW037156

Reactions among these elements
1. Dihydroxyacetone phosphate + NADH => Glycerol 3-phosphate + NAD; enzyme: Glycerol-3-phosphate dehydrogenase [NAD(+)], cytoplasmic (GPD1)
2. Docosanoyl-CoA + Glycerol 3-phosphate => Coenzyme A + LysoPA(22:0/0:0); enzyme: Glycerol-3-phosphate acyltransferase (GNPAT)
3. LysoPA(22:0/0:0) + Dihomo-γ-Linolenoyl-CoA => Coenzyme A + PA(22:0/20:3(8Z,11Z,14Z)); enzyme: 1-Acyl-sn-glycerol-3-phosphate acyltransferase
4. PA(22:0/20:3(8Z,11Z,14Z)) + Water => DG(22:0/20:3(8Z,11Z,14Z)/0:0) + Phosphate; enzyme: Phosphatidate phosphatase
5. DG(22:0/20:3(8Z,11Z,14Z)/0:0) + Osbondoyl-CoA => TG(22:0/20:3(8Z,11Z,14Z)/22:5(4Z,7Z,10Z,13Z,16Z)) + Coenzyme A; enzyme: Diacylglycerol O-acyltransferase

Proteins
Glycerol-3-phosphate dehydrogenase [NAD(+)], cytoplasmic (GPD1, Q5EA88)

Metabolites
Coenzyme A; DG(22:0/20:3(8Z,11Z,14Z)/0:0); Dihomo-γ-Linolenoyl-CoA; Dihydroxyacetone phosphate; Docosanoyl-CoA; Glycerol 3-phosphate; Hydrogen Ion; LysoPA(22:0/0:0); NAD; NADH; Osbondoyl-CoA; PA(22:0/20:3(8Z,11Z,14Z)); Phosphate; TG(22:0/20:3(8Z,11Z,14Z)/22:5(4Z,7Z,10Z,13Z,16Z)); Water

Description
A triglyceride (TG, triacylglycerol, TAG, or triacylglyceride) is an ester derived from glycerol and three fatty acids. Triglycerides are the main constituents of body fat in humans and other animals, as well as vegetable fat. They are also present in the blood to enable the bidirectional transference of adipose fat and blood glucose from the liver, and are a major component of human skin oils. (Wikipedia) De novo biosynthesis of triglycerides is also known as the phosphatidic acid pathway, and it is mainly associated with the liver and adipose tissue. All membrane-localized enzymes are coloured dark green in the image. First, dihydroxyacetone phosphate (or glycerone phosphate) from glycolysis is used by the cytosolic enzyme glycerol-3-phosphate dehydrogenase [NAD(+)] to synthesize sn-glycerol 3-phosphate. Second, the mitochondrial outer membrane enzyme glycerol-3-phosphate acyltransferase esterifies an acyl-group to the sn-1 position of sn-glycerol 3-phosphate to form 1-acyl-sn-glycerol 3-phosphate (lysophosphatidic acid or LPA). The next three steps are localized to the endoplasmic reticulum membrane. The enzyme 1-acyl-sn-glycerol-3-phosphate acyltransferase converts LPA into phosphatidic acid (1,2-diacyl-sn-glycerol 3-phosphate) by esterifying an acyl-group to the sn-2 position of the glycerol backbone. Next, magnesium-dependent phosphatidate phosphatase catalyzes the conversion of phosphatidic acid into diacylglycerol. Last, the enzyme diacylglycerol O-acyltransferase synthesizes triacylglycerol from diacylglycerol and a fatty acyl-CoA.